# Cardiolipin Biosynthesis CL(18:4(6Z,9Z,12Z,15Z)/20:2(11Z,14Z)/20:5(5Z,8Z,11Z,14Z,17Z)/20:5(5Z,8Z,11Z,14Z,17Z)) (SMP0329537)

Organism: Mus musculus
Category: Metabolite Pathway / Metabolic

## Reactions among these elements
1. Dihydroxyacetone phosphate + NADH => Glycerol 3-phosphate + NAD; catalyst: Glycerol-3-phosphate dehydrogenase [NAD(+)], cytoplasmic (Gpd1)
2. Stearidonoyl-CoA + Glycerol 3-phosphate => Coenzyme A + LysoPA(18:4(6Z,9Z,12Z,15Z)/0:0); catalyst: Glycerol-3-phosphate acyltransferase (Gpam)
3. LysoPA(18:4(6Z,9Z,12Z,15Z)/0:0) + Eicosadienoyl-CoA => Coenzyme A + PA(18:4(6Z,9Z,12Z,15Z)/20:2(11Z,14Z)); catalyst: 1-Acyl-sn-glycerol-3-phosphate acyltransferase epsilon

## Proteins
Glycerol-3-phosphate dehydrogenase [NAD(+)], cytoplasmic (Gpd1, P13707); Glycerol-3-phosphate dehydrogenase [NAD(+)], cytoplasmic (Gpd1, Q5DTS5); 1-Acyl-sn-glycerol-3-phosphate acyltransferase epsilon (Agpat5, Q9D1E8); 1-acyl-sn-glycerol-3-phosphate acyltransferase epsilon (Agpat5, Q8CGN6); Phosphatidate cytidylyltransferase 2 (Cds2, Q99L43); Phosphatidate cytidylyltransferase 2 (Cds2, Q6NSU1); CDP-diacylglycerol--glycerol-3-phosphate 3-phosphatidyltransferase, mitochondrial (Pgs1, Q8BHF7); CDP-diacylglycerol--glycerol-3-phosphate 3-phosphatidyltransferase, mitochondrial (Pgs1, Q8R4R7); Phosphatidylglycerophosphatase and protein-tyrosine phosphatase 1 (Ptpmt1, Q66GT5); Phosphatidylglycerophosphatase and protein-tyrosine phosphatase 1 (Ptpmt1, Q9D622); Glycerol-3-phosphate acyltransferase; Cardiolipin synthase

## Genes in the diagram
Gpam, Crls1

## Metabolites
CDP-DG(20:5(5Z,8Z,11Z,14Z,17Z)/20:5(5Z,8Z,11Z,14Z,17Z)); Coenzyme A; Cytidine monophosphate; Cytidine triphosphate; Dihydroxyacetone phosphate; Eicosadienoyl-CoA; Glycerol 3-phosphate; Hydrogen Ion; LysoPA(18:4(6Z,9Z,12Z,15Z)/0:0); NAD; NADH; PA(18:4(6Z,9Z,12Z,15Z)/20:2(11Z,14Z)); PG(16:0/16:0); Phosphate; Pyrophosphate; Stearidonoyl-CoA; Water

## Description
Cardiolipin (CL) is an important component of the inner mitochondrial membrane where it constitutes about 20% of the total lipid composition. It is essential for the optimal function of numerous enzymes that are involved in mitochondrial energy metabolism (Wikipedia). Cardiolipin biosynthesis occurs mainly in the mitochondria, but there also exists an alternative synthesis route for CDP-diacylglycerol that takes place in the endoplasmic reticulum. This second route may supplement this pathway. All membrane-localized enzymes are coloured dark green in the image. First, dihydroxyacetone phosphate (or glycerone phosphate) from glycolysis is used by the cytosolic enzyme glycerol-3-phosphate dehydrogenase [NAD(+)] to synthesize sn-glycerol 3-phosphate. Second, the mitochondrial outer membrane enzyme glycerol-3-phosphate acyltransferase esterifies an acyl-group to the sn-1 position of sn-glycerol 3-phosphate to form 1-acyl-sn-glycerol 3-phosphate (lysophosphatidic acid or LPA). Third, the enzyme 1-acyl-sn-glycerol-3-phosphate acyltransferase converts LPA into phosphatidic acid (PA or 1,2-diacyl-sn-glycerol 3-phosphate) by esterifying an acyl-group to the sn-2 position of the glycerol backbone. PA is then transferred to the inner mitochondrial membrane to continue cardiolipin synthesis. Fourth, magnesium-dependent phosphatidate cytidylyltransferase catalyzes the conversion of PA into CDP-diacylglycerol. Fifth, CDP-diacylglycerol--glycerol-3-phosphate 3-phosphatidyltransferase synthesizes phosphatidylglycerophosphate (PGP). Sixth, phosphatidylglycerophosphatase and protein-tyrosine phosphatase dephosphorylates PGP to form phosphatidylglycerol (PG). Last, cardiolipin synthase catalyzes the synthesis of cardiolipin by transferring a phosphatidyl group from a second CDP-diacylglycerol to PG. It requires a divalent metal cation cofactor.

## References
PMID 3027100, PMID 3755721, PMID 3015943, PMID 1721057, PMID 16682971, PMID 16141072